filtered-Reactions.tbl (DriesClose/Validation-PaRMMoSaHN): L-glutamate degradation II
Organism: an organism or community that the file does not name
8 reactions and 2 genes.

1. L-Aspartate:2-oxoglutarate aminotransferase (rxn00260_c0), EC 2.6.1.1
   2-Oxoglutarate + L-Aspartate <-> L-Glutamate + Oxaloacetate  (cytosol)
   Genes: OCPOBL_04985
   KEGG R00355; MetaNetX MNXR96079

2. L-Phenylalanine:2-oxoglutarate aminotransferase (rxn00493_c0), EC 2.6.1.1, 2.6.1.57, 2.6.1.27
   2-Oxoglutarate + L-Phenylalanine <-> L-Glutamate + Phenylpyruvate  (cytosol)
   Genes: OCPOBL_04985
   MetaNetX MNXR102631

3. L-Tyrosine:2-oxoglutarate aminotransferase (rxn00527_c0), EC 2.6.1.1
   2-Oxoglutarate + L-Tyrosine <-> L-Glutamate + p-hydroxyphenylpyruvate  (cytosol)
   Genes: OCPOBL_04985
   KEGG R00734; MetaNetX MNXR105000

4. L-Cysteine:2-oxoglutarate aminotransferase (rxn00647_c0), EC 2.6.1.1
   2-Oxoglutarate + L-Cysteine <-> L-Glutamate + Mercaptopyruvate  (cytosol)
   Genes: OCPOBL_04985
   KEGG R00895, R00896; MetaNetX MNXR96990

5. L-Cysteate:2-oxoglutarate aminotransferase (rxn01757_c0), EC 2.6.1.1
   2-Oxoglutarate + L-Cysteate <-> L-Glutamate + 3-Sulfopyruvate  (cytosol)
   Genes: OCPOBL_04985
   KEGG R02433; MetaNetX MNXR95161

6. 3-Sulfino-L-alanine:2-oxoglutarate aminotransferase (rxn01906_c0), EC 2.6.1.1
   2-Oxoglutarate + 3-Sulfinoalanine <-> L-Glutamate + 3-Sulfinopyruvate  (cytosol)
   Genes: OCPOBL_04985
   KEGG R02619; MetaNetX MNXR107620

7. L-erythro-4-Hydroxyglutamate:2-oxoglutarate aminotransferase (rxn15507_c0), EC 2.6.1.1
   2-Oxoglutarate + (2S,4R)-2-amino-4-hydroxypentanedioate <-> L-Glutamate + (2R)-2-hydroxy-4-oxopentanedioate  (cytosol)
   Genes: OCPOBL_04985

8. L-Aspartate ammonia-lyase (rxn00347_c0), EC 4.3.1.1
   L-Aspartate -> NH3 + Fumarate  (cytosol)
   Genes: OCPOBL_10285
   KEGG R00490; MetaNetX MNXR96099